A KEGG organism pathway
Organism: Aureimonas sp. OT7 (Prokaryotes > Bacteria > Alphaproteobacteria > Aureimonas)
Genes are placed on KEGG's reference pathway by orthology. The organism may not use every step.

## Reaction sequence 1
1. beta-D-Glucose 6-phosphate => D-Glucono-1,5-lactone 6-phosphate. beta-D-Glucose 6-phosphate + NADP+ <=> D-Glucono-1,5-lactone 6-phosphate + NADPH + H+ (R02736, EC 1.1.1.363, 1.1.1.49). Catalysed by glucose-6-phosphate 1-dehydrogenase: zwf (IGS74_18715). Alternatively: beta-D-Glucose 6-phosphate + NAD+ <=> D-Glucono-1,5-lactone 6-phosphate + NADH + H+ (R10907, EC 1.1.1.363). Catalysed by glucose-6-phosphate 1-dehydrogenase: zwf.
2. D-Glucono-1,5-lactone 6-phosphate => 6-Phospho-D-gluconate. D-Glucono-1,5-lactone 6-phosphate + H2O <=> 6-Phospho-D-gluconate (R02035, EC 3.1.1.31). Catalysed by 6-phosphogluconolactonase: pgl (IGS74_18720).
3. 6-Phospho-D-gluconate => D-Ribulose 5-phosphate. 6-Phospho-D-gluconate + NADP+ <=> D-Ribulose 5-phosphate + CO2 + NADPH + H+ (R01528, EC 1.1.1.44). Catalysed by 6-phosphogluconate dehydrogenase: gndA (IGS74_01235). Alternatively: 6-Phospho-D-gluconate + NAD+ <=> D-Ribulose 5-phosphate + CO2 + NADH + H+ (R10221, EC 1.1.1.343). Catalysed by 6-phosphogluconate dehydrogenase: gndA.
4. D-Ribulose 5-phosphate <=> D-Xylulose 5-phosphate (R01529, EC 5.1.3.1). Catalysed by ribulose-phosphate 3-epimerase: IGS74_07195.
5. From the product of step 3: D-Ribulose 5-phosphate <=> D-Ribose 5-phosphate. D-Ribose 5-phosphate <=> D-Ribulose 5-phosphate (R01056, EC 5.3.1.6). Catalysed by ribose 5-phosphate isomerase A: rpiA (IGS74_14100); ribose 5-phosphate isomerase B: rpiB (IGS74_12820).
6. D-Ribose 5-phosphate + D-Xylulose 5-phosphate <=> Sedoheptulose 7-phosphate + D-Glyceraldehyde 3-phosphate. Sedoheptulose 7-phosphate + D-Glyceraldehyde 3-phosphate <=> D-Ribose 5-phosphate + D-Xylulose 5-phosphate (R01641, EC 2.2.1.1). Catalysed by transketolase: tkt (IGS74_06980).
7. Sedoheptulose 7-phosphate + D-Glyceraldehyde 3-phosphate <=> D-Erythrose 4-phosphate + D-Fructose 6-phosphate (R08575, EC 2.2.1.2). Catalysed by transaldolase: tal (IGS74_02395).
8. D-Erythrose 4-phosphate + D-Xylulose 5-phosphate <=> D-Fructose 6-phosphate + D-Glyceraldehyde 3-phosphate. D-Fructose 6-phosphate + D-Glyceraldehyde 3-phosphate <=> D-Erythrose 4-phosphate + D-Xylulose 5-phosphate (R01067, EC 2.2.1.1). Catalysed by transketolase: tkt.
9. D-Fructose 6-phosphate <=> alpha-D-Glucose 6-phosphate. alpha-D-Glucose 6-phosphate <=> D-Fructose 6-phosphate (R13199, EC 5.3.1.9). Catalysed by glucose-6-phosphate isomerase: pgi (IGS74_06890).
10. alpha-D-Glucose 6-phosphate <=> beta-D-Glucose 6-phosphate (R02739, EC 5.3.1.9). Catalysed by glucose-6-phosphate isomerase: pgi.

## Reaction sequence 2
1. beta-D-Glucose 6-phosphate => D-Glucono-1,5-lactone 6-phosphate. Reaction R02736 (zwf), as in step 1 of reaction sequence 1.
2. D-Glucono-1,5-lactone 6-phosphate => 6-Phospho-D-gluconate. Reaction R02035 (pgl), as in step 2 of reaction sequence 1.
3. 6-Phospho-D-gluconate => 2-Dehydro-3-deoxy-6-phospho-D-gluconate. 6-Phospho-D-gluconate <=> 2-Dehydro-3-deoxy-6-phospho-D-gluconate + H2O (R02036, EC 4.2.1.12). Catalysed by phosphogluconate dehydratase: IGS74_18725.
4. 2-Dehydro-3-deoxy-6-phospho-D-gluconate <=> D-Glyceraldehyde 3-phosphate + Pyruvate (R05605, EC 4.1.2.14). Catalysed by 2-dehydro-3-deoxyphosphogluconate aldolase / (4S)-4-hydroxy-2-oxoglutarate aldolase: eda (IGS74_03515).

## Further reactions
* D-arabino-Hex-3-ulose 6-phosphate <=> D-Fructose 6-phosphate (R05339, EC 5.3.1.27). Catalysed by 6-phospho-3-hexuloisomerase: IGS74_06075.
* D-Fructose 1,6-bisphosphate <=> D-Glyceraldehyde 3-phosphate. D-Fructose 1,6-bisphosphate <=> Glycerone phosphate + D-Glyceraldehyde 3-phosphate (R01068, EC 4.1.2.13). Catalysed by fructose-bisphosphate aldolase, class II: IGS74_07215, IGS74_12665; fructose-bisphosphate aldolase, class I: IGS74_07385.
* D-Ribose 5-phosphate <=> 5-Phospho-alpha-D-ribose 1-diphosphate. ATP + D-Ribose 5-phosphate <=> AMP + 5-Phospho-alpha-D-ribose 1-diphosphate (R01049, EC 2.7.6.1). Catalysed by ribose-phosphate pyrophosphokinase: IGS74_06180.
* 2-Dehydro-3-deoxy-D-gluconate => 2-Dehydro-3-deoxy-6-phospho-D-gluconate. ATP + 2-Dehydro-3-deoxy-D-gluconate <=> ADP + 2-Dehydro-3-deoxy-6-phospho-D-gluconate (R01541, EC 2.7.1.45). Catalysed by 2-dehydro-3-deoxygluconokinase: IGS74_07170.
* D-Xylulose 5-phosphate => D-Glyceraldehyde 3-phosphate. D-Xylulose 5-phosphate + Orthophosphate <=> Acetyl phosphate + D-Glyceraldehyde 3-phosphate + H2O (R01621, EC 4.1.2.9). Catalysed by xylulose-5-phosphate/fructose-6-phosphate phosphoketolase: IGS74_01325.
* D-Fructose 1,6-bisphosphate => D-Fructose 6-phosphate. D-Fructose 1,6-bisphosphate + H2O <=> D-Fructose 6-phosphate + Orthophosphate (R00762, EC 3.1.3.11). Catalysed by fructose-1,6-bisphosphatase I: IGS74_06975, IGS74_07225; fructose-1,6-bisphosphatase II / sedoheptulose-1,7-bisphosphatase: glpX (IGS74_15195).
* alpha-D-Glucose 6-phosphate <=> beta-D-Fructose 6-phosphate (R02740, EC 5.3.1.9). Catalysed by glucose-6-phosphate isomerase: pgi.
* D-Gluconic acid => 6-Phospho-D-gluconate. ATP + D-Gluconic acid <=> ADP + 6-Phospho-D-gluconate (R01737, EC 2.7.1.12). Catalysed by gluconokinase: IGS74_02065.
* D-Glycerate => 2-Phospho-D-glycerate. D-Glycerate + ATP <=> 2-Phospho-D-glycerate + ADP (R08572, EC 2.7.1.165). Catalysed by glycerate 2-kinase: IGS74_07865.
* D-Glucono-1,5-lactone => D-Gluconic acid. D-Glucono-1,5-lactone + H2O <=> D-Gluconic acid (R01519, EC 3.1.1.17). Catalysed by gluconolactonase: IGS74_05970.
* D-Ribose <=> D-Ribose 5-phosphate. ATP + D-Ribose <=> ADP + D-Ribose 5-phosphate (R01051, EC 2.7.1.15). Catalysed by ribokinase: IGS74_12260, IGS74_12790, IGS74_15925.
* alpha-D-Ribose 1-phosphate <=> D-Ribose 5-phosphate (R01057, EC 5.4.2.2, 5.4.2.7). Catalysed by phosphoglucomutase: IGS74_06870; phosphopentomutase: IGS74_17695.
* beta-D-Glucose <=> D-Glucono-1,5-lactone. beta-D-Glucose + NAD+ <=> D-Glucono-1,5-lactone + NADH + H+ (R01520, EC 1.1.1.47). Catalysed by glucose 1-dehydrogenase: IGS74_17135.
* beta-D-Glucose <=> D-Glucono-1,5-lactone. beta-D-Glucose + NADP+ <=> D-Glucono-1,5-lactone + NADPH + H+ (R01521, EC 1.1.1.47). Catalysed by glucose 1-dehydrogenase: IGS74_17135.
* 2-Deoxy-D-ribose 1-phosphate <=> 2-Deoxy-D-ribose 5-phosphate (R02749, EC 5.4.2.7). Catalysed by phosphopentomutase: IGS74_17695.
* 2-Deoxy-D-ribose 5-phosphate <=> D-Glyceraldehyde 3-phosphate. 2-Deoxy-D-ribose 5-phosphate <=> D-Glyceraldehyde 3-phosphate + Acetaldehyde (R01066, EC 4.1.2.4). Catalysed by deoxyribose-phosphate aldolase: deoC (IGS74_17710).
* Deoxyribose <=> 2-Deoxy-D-ribose 5-phosphate. 2-Deoxy-D-ribose 5-phosphate + ADP <=> Deoxyribose + ATP (R02750, EC 2.7.1.15). Catalysed by ribokinase: IGS74_12260, IGS74_12790, IGS74_15925.
* D-Glucose => D-Glucono-1,5-lactone. D-Glucose + Ubiquinone <=> D-Glucono-1,5-lactone + Ubiquinol (R06620, EC 1.1.5.2). Catalysed by quinoprotein glucose dehydrogenase: IGS74_01685.
* D-Ribose 1,5-bisphosphate => 5-Phospho-alpha-D-ribose 1-diphosphate. D-Ribose 1,5-bisphosphate + ATP <=> 5-Phospho-alpha-D-ribose 1-diphosphate + ADP (R06836, EC 2.7.4.23). Catalysed by ribose 1,5-bisphosphokinase: phnN (IGS74_11495).

Name of this pathway: Pentose phosphate pathway - Aureimonas sp. OT7
KEGG pathway aala00030
Class: Metabolism > Carbohydrate metabolism

The pentose phosphate pathway is a process of glucose turnover that produces NADPH as reducing equivalents and pentoses as essential parts of nucleotides. There are two different phases in the pathway. One is irreversible oxidative phase in which glucose-6P is converted to ribulose-5P by oxidative decarboxylation, and NADPH is generated. The other is reversible non-oxidative phase in which phosphorylated sugars are interconverted to generate xylulose-5P, ribulose-5P, and ribose-5P. Phosphoribosyl pyrophosphate (PRPP) formed from ribose-5P is an activated compound used in the biosynthesis of histidine and purine/pyrimidine nucleotides. This pathway map also shows the Entner-Doudoroff pathway where 6-P-gluconate is dehydrated and then cleaved into pyruvate and glyceraldehyde-3P.

## Modules complete in this genome
* Pentose phosphate pathway (Pentose phosphate cycle) (M00004)
* PRPP biosynthesis, ribose-5P => PRPP (M00005)
* Pentose phosphate pathway, oxidative phase, glucose-6P => ribulose-5P (M00006)
* Pentose phosphate pathway, non-oxidative phase, fructose-6P => ribose-5P (M00007)
* Entner-Doudoroff pathway, glucose-6P => glyceraldehyde-3P + pyruvate (M00008)
